Cardiolipin Biosynthesis CL(i-14:0/i-13:0/a-25:0/i-20:0)[rac] (SMP0496852)

Organism: Mus musculus
Category: Metabolite Pathway / Metabolic

Description
Cardiolipin (CL) is an important component of the inner mitochondrial membrane where it constitutes about 20% of the total lipid composition. It is essential for the optimal function of numerous enzymes that are involved in mitochondrial energy metabolism (Wikipedia). Cardiolipin biosynthesis occurs mainly in the mitochondria, but there also exists an alternative synthesis route for CDP-diacylglycerol that takes place in the endoplasmic reticulum. This second route may supplement this pathway. All membrane-localized enzymes are coloured dark green in the image. First, dihydroxyacetone phosphate (or glycerone phosphate) from glycolysis is used by the cytosolic enzyme glycerol-3-phosphate dehydrogenase [NAD(+)] to synthesize sn-glycerol 3-phosphate. Second, the mitochondrial outer membrane enzyme glycerol-3-phosphate acyltransferase esterifies an acyl-group to the sn-1 position of sn-glycerol 3-phosphate to form 1-acyl-sn-glycerol 3-phosphate (lysophosphatidic acid or LPA). Third, the enzyme 1-acyl-sn-glycerol-3-phosphate acyltransferase converts LPA into phosphatidic acid (PA or 1,2-diacyl-sn-glycerol 3-phosphate) by esterifying an acyl-group to the sn-2 position of the glycerol backbone. PA is then transferred to the inner mitochondrial membrane to continue cardiolipin synthesis. Fourth, magnesium-dependent phosphatidate cytidylyltransferase catalyzes the conversion of PA into CDP-diacylglycerol. Fifth, CDP-diacylglycerol--glycerol-3-phosphate 3-phosphatidyltransferase synthesizes phosphatidylglycerophosphate (PGP). Sixth, phosphatidylglycerophosphatase and protein-tyrosine phosphatase dephosphorylates PGP to form phosphatidylglycerol (PG). Last, cardiolipin synthase catalyzes the synthesis of cardiolipin by transferring a phosphatidyl group from a second CDP-diacylglycerol to PG. It requires a divalent metal cation cofactor.

Reactions among these elements
1. Dihydroxyacetone phosphate + NADH => Glycerol 3-phosphate + NAD; catalysed by Glycerol-3-phosphate dehydrogenase [NAD(+)], cytoplasmic (Gpd1)
2. Isotetradecanoyl-CoA + Glycerol 3-phosphate => Coenzyme A + LysoPA(i-14:0/0:0); catalysed by Glycerol-3-phosphate acyltransferase
3. LysoPA(i-14:0/0:0) + Isotridecanoyl-CoA => PA(i-14:0/i-13:0) + Coenzyme A; catalysed by 1-Acyl-sn-glycerol-3-phosphate acyltransferase epsilon
4. Cytidine triphosphate + PA(i-14:0/i-13:0) => Pyrophosphate + CDP-DG(i-14:0/i-13:0); catalysed by Phosphatidate cytidylyltransferase 2
5. CDP-DG(i-14:0/i-13:0) + Glycerol 3-phosphate => PGP(i-14:0/i-13:0) + Cytidine monophosphate; catalysed by CDP-diacylglycerol--glycerol-3-phosphate 3-phosphatidyltransferase, mitochondrial

Proteins
Glycerol-3-phosphate dehydrogenase [NAD(+)], cytoplasmic (Gpd1, P13707); Glycerol-3-phosphate dehydrogenase [NAD(+)], cytoplasmic (Gpd1, Q5DTS5); 1-Acyl-sn-glycerol-3-phosphate acyltransferase epsilon (Agpat5, Q9D1E8); 1-acyl-sn-glycerol-3-phosphate acyltransferase epsilon (Agpat5, Q8CGN6); Phosphatidate cytidylyltransferase 2 (Cds2, Q99L43); Phosphatidate cytidylyltransferase 2 (Cds2, Q6NSU1); CDP-diacylglycerol--glycerol-3-phosphate 3-phosphatidyltransferase, mitochondrial (Pgs1, Q8BHF7); CDP-diacylglycerol--glycerol-3-phosphate 3-phosphatidyltransferase, mitochondrial (Pgs1, Q8R4R7); Phosphatidylglycerophosphatase and protein-tyrosine phosphatase 1 (Ptpmt1, Q66GT5); Phosphatidylglycerophosphatase and protein-tyrosine phosphatase 1 (Ptpmt1, Q9D622); Glycerol-3-phosphate acyltransferase; Cardiolipin synthase

Genes in the diagram
Gpam, Crls1

Metabolites
CDP-DG(a-25:0/i-20:0); CDP-DG(i-14:0/i-13:0); Coenzyme A; Cytidine monophosphate; Cytidine triphosphate; Dihydroxyacetone phosphate; Glycerol 3-phosphate; Hydrogen Ion; Isotetradecanoyl-CoA; Isotridecanoyl-CoA; LysoPA(i-14:0/0:0); NAD; NADH; PA(i-14:0/i-13:0); PG(16:0/16:0); PGP(i-14:0/i-13:0); Phosphate; Pyrophosphate; Water

References
PMID 3027100, PMID 3755721, PMID 3015943, PMID 1721057, PMID 16682971, PMID 16141072